# C5-Branched dibasic acid metabolism - Pedobacter sp. FW305-3-2-15-E-R2A2
KEGG pathway pedf00660
Organism: Pedobacter sp. FW305-3-2-15-E-R2A2 (Prokaryotes > Bacteria > Bacteroidota > Pedobacter)
Genes are placed on KEGG's reference pathway by orthology. The organism may not use every step.
Only part of this genome's gene assignments is listed here.
Class: Metabolism > Carbohydrate metabolism

Reactions:
* Pyruvate => (S)-2-Acetolactate. (S)-2-Acetolactate + CO2 <=> 2 Pyruvate (R00226, EC 2.2.1.6). Catalysed by acetolactate synthase I/III small subunit: ilvN (AAFF35_02580).
* Itaconate <=> Itaconyl-CoA. ATP + Itaconate + CoA <=> ADP + Orthophosphate + Itaconyl-CoA (R02404, EC 6.2.1.5). Catalysed by succinyl-CoA synthetase alpha subunit: sucD (AAFF35_25830); succinyl-CoA synthetase beta subunit: sucC (AAFF35_06185).
